purine ribonucleosides degradation in an organism or community that the file does not name
Subsystem of SRR22360815_bin.18 (ParkinsonLab/Chicken_microbiome), a genome-scale metabolic model of an organism or community that the file does not name. It holds 5 reactions and 2 genes.
The model file names no subsystems; reactions are grouped by the subsystem or pathway that their identifiers have in BiGG, VMH, KEGG or MetaCyc, so a group may be only a fragment of its pathway.

1. D-Ribose 1,5-phosphomutase, EC 5.4.2.2, 2.7.5.1
   Ribose 1-phosphate ⇌ ribose-5-phosphate  (cytosol)
   Genes: k141_113151_338_1705

2. Deoxyguanosine:orthophosphate ribosyltransferase, EC 2.4.2.2, 2.4.2.4
   Phosphate + Deoxyguanosine ⇌ deoxyribose-1-phosphate + Guanine  (cytosol)
   Genes: k141_108357_633_1790

3. deoxyuridine:orthophosphate 2-deoxy-D-ribosyltransferase, EC 2.4.2.2, 2.4.2.4
   Phosphate + Deoxyuridine ⇌ deoxyribose-1-phosphate + Uracil  (cytosol)
   Genes: k141_108357_633_1790

4. Deoxyinosine:orthophosphate ribosyltransferase, EC 2.4.2.2, 2.4.2.4
   Phosphate + Deoxyinosine ⇌ deoxyribose-1-phosphate + HYXN  (cytosol)
   Genes: k141_108357_633_1790

5. D-Ribose 1,5-phosphomutase, EC 5.4.2.2, 2.7.5.1
   Ribose 1-phosphate ⇌ alpha-D-Ribose 5-phosphate  (cytosol)
   Genes: k141_113151_338_1705